Pathway: Chloroalkane and chloroalkene degradation - Enterobacter sp. Crenshaw
KEGG pathway entc00625
Organism: Enterobacter sp. Crenshaw (Prokaryotes > Bacteria > Enterobacteria > Enterobacter)
The steps and any description are KEGG's general ones. This genome's genes are matched to them by orthology.
Only part of this genome's gene assignments is listed here.
Class: Metabolism > Xenobiotics biodegradation and metabolism

[Reactions]
  trans-3-Chloro-2-propene-1-ol => trans-3-Chloroallyl aldehyde. trans-3-Chloro-2-propene-1-ol + NAD+ <=> trans-3-Chloroallyl aldehyde + NADH + H+ (R05233, EC 1.1.1.1). Catalysed by acetaldehyde dehydrogenase / alcohol dehydrogenase: adhE (NWV12_12690).
  cis-3-Chloro-2-propene-1-ol => cis-3-Chloroallyl aldehyde. cis-3-Chloro-2-propene-1-ol + NAD+ <=> cis-3-Chloroallyl aldehyde + NADH + H+ (R05234, EC 1.1.1.1). Catalysed by acetaldehyde dehydrogenase / alcohol dehydrogenase: adhE.
